Cardiolipin Biosynthesis CL(i-13:0/i-12:0/i-15:0/i-24:0) (SMP0057063, PW057984)

Organism: Homo sapiens
Category: Disease

Description
Cardiolipin (CL) is an important component of the inner mitochondrial membrane where it constitutes about 20% of the total lipid composition. It is essential for the optimal function of numerous enzymes that are involved in mitochondrial energy metabolism. (Wikipedia) Cardiolipin biosynthesis occurs mainly in the mitochondria, but there also exists an alternative synthesis route for CDP-diacylglycerol that takes place in the endoplasmic reticulum. This second route may supplement this pathway. All membrane-localized enzymes are coloured dark green in the image. First, dihydroxyacetone phosphate (or glycerone phosphate) from glycolysis is used by the cytosolic enzyme glycerol-3-phosphate dehydrogenase [NAD(+)] to synthesize sn-glycerol 3-phosphate. Second, the mitochondrial outer membrane enzyme glycerol-3-phosphate acyltransferase esterifies an acyl-group to the sn-1 position of sn-glycerol 3-phosphate to form 1-acyl-sn-glycerol 3-phosphate (lysophosphatidic acid or LPA). Third, the enzyme 1-acyl-sn-glycerol-3-phosphate acyltransferase converts LPA into phosphatidic acid (PA or 1,2-diacyl-sn-glycerol 3-phosphate) by esterifying an acyl-group to the sn-2 position of the glycerol backbone. PA is then transferred to the inner mitochondrial membrane to continue cardiolipin synthesis. Fourth, magnesium-dependent phosphatidate cytidylyltransferase catalyzes the conversion of PA into CDP-diacylglycerol. Fifth, CDP-diacylglycerol--glycerol-3-phosphate 3-phosphatidyltransferase synthesizes phosphatidylglycerophosphate (PGP). Sixth, phosphatidylglycerophosphatase and protein-tyrosine phosphatase dephosphorylates PGP to form phosphatidylglycerol (PG). Last, cardiolipin synthase catalyzes the synthesis of cardiolipin by transferring a phosphatidyl group from a second CDP-diacylglycerol to PG. It requires a divalent metal cation cofactor. Newly synthesized cardiolipins undergo remodeling, a process carried out by the enzyme tafazzin. A mutated tafazzin gene disrupts this post-synthetic remodeling and causes Barth syndrome (BTHS), an X-linked human disease (PMID: 16973164). BTHS patients seem to lack acyl specificity and consequently, many potential cardiolipin species can exist (PMID: 16226238).

Proteins
Phosphatidate cytidylyltransferase 2 (CDS2, O95674); Cardiolipin synthase (CRLS1, Q9UJA2); CDP-diacylglycerol--glycerol-3-phosphate 3-phosphatidyltransferase, mitochondrial (PGS1, Q32NB8); Glycerol-3-phosphate acyltransferase 1, mitochondrial (GPAM, Q9HCL2); Glycerol-3-phosphate dehydrogenase [NAD(+)], cytoplasmic (GPD1, P21695); Phosphatidylglycerophosphatase and protein-tyrosine phosphatase 1 (PTPMT1, Q8WUK0); 1-acyl-sn-glycerol-3-phosphate acyltransferase epsilon (AGPAT5, Q9NUQ2)

Metabolites
CDP-DG(i-13:0/i-12:0); CDP-DG(i-15:0/i-24:0); CL(i-13:0/i-12:0/i-15:0/i-24:0); Coenzyme A; Cytidine monophosphate; Cytidine triphosphate; Dihydroxyacetone phosphate; Glycerol 3-phosphate; Hydrogen Ion; Isododecanoyl-CoA; Isotridecanoyl-CoA; LPA(i-13:0/0:0); NAD; NADH; PA(i-13:0/i-12:0); PG(i-13:0/i-12:0); PGP(i-13:0/i-12:0); Phosphate; Pyrophosphate; Water

Steps
1. NADH + Dihydroxyacetone phosphate + Hydrogen Ion => NAD + Glycerol 3-phosphate; enzyme: Glycerol-3-phosphate dehydrogenase [NAD(+)], cytoplasmic (GPD1)
2. Isotridecanoyl-CoA + Glycerol 3-phosphate => Coenzyme A + LPA(i-13:0/0:0); enzyme: Glycerol-3-phosphate acyltransferase 1, mitochondrial (GPAM)
3. LPA(i-13:0/0:0) + Isododecanoyl-CoA => Coenzyme A + PA(i-13:0/i-12:0); enzyme: 1-acyl-sn-glycerol-3-phosphate acyltransferase epsilon (AGPAT5)
4. Cytidine triphosphate + PA(i-13:0/i-12:0) => CDP-DG(i-13:0/i-12:0) + Pyrophosphate; enzyme: Phosphatidate cytidylyltransferase 2 (CDS2); EC 2.7.7.41
5. CDP-DG(i-13:0/i-12:0) + Glycerol 3-phosphate => Cytidine monophosphate + PGP(i-13:0/i-12:0); enzyme: CDP-diacylglycerol--glycerol-3-phosphate 3-phosphatidyltransferase, mitochondrial (PGS1); EC 2.7.8.5
6. Water + PGP(i-13:0/i-12:0) => PG(i-13:0/i-12:0) + Phosphate; enzyme: Phosphatidylglycerophosphatase and protein-tyrosine phosphatase 1 (PTPMT1)
7. CDP-DG(i-15:0/i-24:0) + PG(i-13:0/i-12:0) => Cytidine monophosphate + CL(i-13:0/i-12:0/i-15:0/i-24:0); enzyme: Cardiolipin synthase (CRLS1)

Linked pathways
Glycolysis via Dihydroxyacetone phosphate

References
PMID 16678169, PMID 21173190, PMID 22409430, PMID 18238778, PMID 16460752, PMID 24549054, PMID 7772607, PMID 14702039, PMID 17974005